One subsystem of Model Exported from COBRA Toolbox (emilpaulitz/PCM), a genome-scale metabolic model of an organism or community that the file does not name: 6 reactions and 1 gene.

1. L-Leucine:2-oxoglutarate aminotransferase, EC 2.6.1.42
   alpha-Ketoglutarate, 2-Oxoglutarate + L-Leucine + 0.0861226 prot_G00881 → Glutamate + 4-Methyl-2-oxopentanoate  (chloroplast)
   Genes: ATSah_0_3G45070

2. L-Leucine:2-oxoglutarate aminotransferase (reversible), EC 2.6.1.42
   Glutamate + 4-Methyl-2-oxopentanoate + 0.148869 prot_G00881 → alpha-Ketoglutarate, 2-Oxoglutarate + L-Leucine  (chloroplast)
   Genes: ATSah_0_3G45070

3. L-Valine:2-oxoglutarate aminotransferase, EC 2.6.1.42
   alpha-Ketoglutarate, 2-Oxoglutarate + L-Valine + 0.0847222 prot_G00881 → Glutamate + 3-Methyl-2-oxobutanoate  (chloroplast)
   Genes: ATSah_0_3G45070

4. L-Valine:2-oxoglutarate aminotransferase (reversible), EC 2.6.1.42
   Glutamate + 3-Methyl-2-oxobutanoate + 0.0598898 prot_G00881 → alpha-Ketoglutarate, 2-Oxoglutarate + L-Valine  (chloroplast)
   Genes: ATSah_0_3G45070

5. L-Isoleucine:2-oxoglutarate aminotransferase, EC 2.6.1.42
   alpha-Ketoglutarate, 2-Oxoglutarate + H+, proton + L-Isoleucine + 0.0598898 prot_G00881 → Glutamate + (S)-3-Methyl-2-oxopentanoic acid  (chloroplast)
   Genes: ATSah_0_3G45070

6. L-Isoleucine:2-oxoglutarate aminotransferase (reversible), EC 2.6.1.42
   Glutamate + (S)-3-Methyl-2-oxopentanoic acid + 0.0598898 prot_G00881 → alpha-Ketoglutarate, 2-Oxoglutarate + H+, proton + L-Isoleucine  (chloroplast)
   Genes: ATSah_0_3G45070

Subsystem: Glucosinolate biosynthesis